backUp (SysBioChalmers/LiverCellMetabolismSimulation): Transport, Golgi apparatus
Organism: Homo sapiens
98 reactions and 31 genes.

1. HMR_0652
   CDP-ethanolamine [cytosol] <=> CDP-ethanolamine [Golgi apparatus]

2. HMR_0717
   CMP [cytosol] <=> CMP [Golgi apparatus]

3. HMR_0731
   ceramide pool [cytosol] => ceramide pool [Golgi apparatus]

4. HMR_0732
   CoA [cytosol] <=> CoA [Golgi apparatus]

5. HMR_0734
   PC-LD pool [cytosol] <=> PC-LD pool [Golgi apparatus]

6. HMR_4892
   H2O [cytosol] <=> H2O [Golgi apparatus]

7. HMR_4902
   O2 [cytosol] <=> O2 [Golgi apparatus]

8. HMR 4955 (HMR_4955)
   disialyl-T antigen [Golgi apparatus] => disialyl-T antigen [cytosol]

9. HMR_6577
   PI pool [cytosol] <=> PI pool [Golgi apparatus]

10. HMR_6578
   ATP [cytosol] <=> ATP [Golgi apparatus]
   Genes: ARCN1 or COPE or COPA or COPB1 or COPG2 or COPG1 or COPB2

11. HMR_7201
   Xyl-L-Ser-[protein] [endoplasmic reticulum] => Xyl-L-Ser-[protein] [Golgi apparatus]

12. HMR 7431 (HMR_7431)
   [protein]-L-serine [cytosol] <=> [protein]-L-serine [Golgi apparatus]

13. HMR_7435
   UDP-N-acetylglucosamine [cytosol] => UDP-N-acetylglucosamine [Golgi apparatus]

14. HMR_7434
   UDP-N-acetylglucosamine [cytosol] + UMP [Golgi apparatus] <=> UDP-N-acetylglucosamine [Golgi apparatus] + UMP [cytosol]
   Genes: SLC35D2

15. HMR_0917
   UMP [cytosol] => UMP [Golgi apparatus]

16. HMR_0918
   UDP-galactose [cytosol] + UMP [Golgi apparatus] <=> UDP-galactose [Golgi apparatus] + UMP [cytosol]
   Genes: SLC35A3 or SLC35D2 or SLC35B4

17. HMR_4125
   UDP-xylose [cytosol] + UMP [Golgi apparatus] <=> UDP-xylose [Golgi apparatus] + UMP [cytosol]
   Genes: SLC35B4

18. HMR_7204
   UDP-glucuronate [cytosol] + UMP [Golgi apparatus] <=> UDP-glucuronate [Golgi apparatus] + UMP [cytosol]

19. HMR_7433
   UDP-N-acetyl-D-galactosamine [cytosol] + UMP [Golgi apparatus] <=> UDP-N-acetyl-D-galactosamine [Golgi apparatus] + UMP [cytosol]
   Genes: SLC35A2

20. HMR_8857
   UDP-glucose [cytosol] + UMP [Golgi apparatus] <=> UDP-glucose [Golgi apparatus] + UMP [cytosol]
   Genes: SLC35A3 or SLC35D2 or SLC35B4

21. HMR 7437 (HMR_7437)
   sialyl-Tn antigen [Golgi apparatus] => sialyl-Tn antigen [cytosol]

22. HMR_7675
   glucose [cytosol] <=> glucose [Golgi apparatus]
   Genes: SLC2A1

23. HMR_7693
   CMP [Golgi apparatus] + CMP-N-acetylneuraminate [cytosol] <=> CMP [cytosol] + CMP-N-acetylneuraminate [Golgi apparatus]
   Genes: SLC35A1

24. HMR_7694
   H+ [cytosol] + K+ [Golgi apparatus] <=> H+ [Golgi apparatus] + K+ [cytosol]
   Genes: SLC9A7 or SLC9A8

25. HMR_7695
   H+ [cytosol] + Na+ [Golgi apparatus] <=> H+ [Golgi apparatus] + Na+ [cytosol]
   Genes: SLC9A7 or SLC9A8

26. HMR_7740
   PAPS [cytosol] <=> PAPS [Golgi apparatus]
   Genes: SLC35B2

27. HMR_7743
   GDP [cytosol] + H+ [cytosol] <=> GDP [Golgi apparatus] + H+ [Golgi apparatus]
   Genes: KPNA6 or XPO7 or XPO6

28. HMR_7759
   citrulline [cytosol] <=> citrulline [Golgi apparatus]
   Genes: SFXN3

29. HMR_7761
   dopamine [cytosol] <=> dopamine [Golgi apparatus]
   Genes: SLC29A4

30. HMR_7793
   H+ [cytosol] <=> H+ [Golgi apparatus]

31. HMR 8084 (HMR_8084)
   cGMP [cytosol] <=> cGMP [Golgi apparatus]

32. HMR 8086 (HMR_8086)
   cAMP [cytosol] <=> cAMP [Golgi apparatus]

33. HMR_8145
   LacCer pool [cytosol] <=> LacCer pool [Golgi apparatus]

34. HMR_8146
   glucosylceramide pool [cytosol] <=> glucosylceramide pool [Golgi apparatus]
   Genes: CERT1

35. HMR_8153
   gal-glcnac-gal-globoside [cytosol] <=> gal-glcnac-gal-globoside [Golgi apparatus]

36. HMR_8157
   sialyl(1,3)-sialyl(2,6)-galactosylgloboside [cytosol] <=> sialyl(1,3)-sialyl(2,6)-galactosylgloboside [Golgi apparatus]

37. HMR_8160
   sialyl(2,3)-sialyl(2,6)-galactosylgloboside [cytosol] <=> sialyl(2,3)-sialyl(2,6)-galactosylgloboside [Golgi apparatus]

38. HMR_8163
   disialylgalactosylgloboside [cytosol] <=> disialylgalactosylgloboside [Golgi apparatus]

39. HMR_8193
   N-acetylgalactosamine [cytosol] <=> N-acetylgalactosamine [Golgi apparatus]

40. HMR_8195
   beta-GalNAc-globoside [cytosol] <=> beta-GalNAc-globoside [Golgi apparatus]

41. HMR_8199
   alpha-GalNAc-globoside [cytosol] <=> alpha-GalNAc-globoside [Golgi apparatus]

42. HMR_8205
   D-galactosyl-N-acylsphingosine [cytosol] <=> D-galactosyl-N-acylsphingosine [Golgi apparatus]

43. HMR_8207
   sulfatide galactocerebroside [cytosol] <=> sulfatide galactocerebroside [Golgi apparatus]

44. HMR_8213
   digalactosylceramidesulfate [cytosol] <=> digalactosylceramidesulfate [Golgi apparatus]

45. HMR_8215
   digalactosylceramide [cytosol] <=> digalactosylceramide [Golgi apparatus]

46. HMR_8222
   fucosyl-galactosylgloboside [cytosol] <=> fucosyl-galactosylgloboside [Golgi apparatus]

47. HMR_8230
   9-O-acetylated-GD3 [cytosol] <=> 9-O-acetylated-GD3 [Golgi apparatus]

48. HMR_8232
   9-O-acetylated-GT3 [cytosol] <=> 9-O-acetylated-GT3 [Golgi apparatus]

49. HMR_8241
   SM pool [cytosol] <=> SM pool [Golgi apparatus]

50. HMR_8243
   phosphocholine [cytosol] <=> phosphocholine [Golgi apparatus]

51. HMR_8252
   galgalgalthcrm heparan sulfate [cytosol] <=> galgalgalthcrm heparan sulfate [Golgi apparatus]

52. HMR_8259
   F1alpha [Golgi apparatus] <=> F1alpha [compartment l]

53. HMR_8265
   fucacgalfucgalacglcgalgluside heparan sulfate [cytosol] <=> fucacgalfucgalacglcgalgluside heparan sulfate [Golgi apparatus]

54. HMR_8269
   fucgalfucgalacglcgalgluside heparan sulfate [cytosol] <=> fucgalfucgalacglcgalgluside heparan sulfate [Golgi apparatus]

55. HMR_8272
   glycolipid [cytosol] <=> glycolipid [Golgi apparatus]

56. HMR_8282
   galfuc12gal14acglcgalgluside heparan sulfate [cytosol] <=> galfuc12gal14acglcgalgluside heparan sulfate [Golgi apparatus]

57. HMR_8289
   type III A glycolipid [cytosol] <=> type III A glycolipid [Golgi apparatus]

58. HMR_8296
   type IIIAb [cytosol] <=> type IIIAb [Golgi apparatus]

59. HMR_8299
   galfucgalacglcgal14acglcgalgluside heparan sulfate [cytosol] <=> galfucgalacglcgal14acglcgalgluside heparan sulfate [Golgi apparatus]

60. HMR_8303
   galgalfucfucgalacglcgalacglcgal14acglcgalgluside heparan sulfate [cytosol] <=> galgalfucfucgalacglcgalacglcgal14acglcgalgluside heparan sulfate [Golgi apparatus]

61. HMR_8310
   fucfucfucgalacglc13galacglcgal14acglcgalgluside heparan sulfate [cytosol] <=> fucfucfucgalacglc13galacglcgal14acglcgalgluside heparan sulfate [Golgi apparatus]

62. HMR_8312
   fucfuc132galacglcgal14acglcgalgluside heparan sulfate [cytosol] <=> fucfuc132galacglcgal14acglcgalgluside heparan sulfate [Golgi apparatus]

63. HMR_8314
   fucfucfucgalacglcgal14acglcgalgluside heparan sulfate [cytosol] <=> fucfucfucgalacglcgal14acglcgalgluside heparan sulfate [Golgi apparatus]

64. HMR_8320
   IV3Neu5Ac,III4Fuc-Lc4Cer [cytosol] <=> IV3Neu5Ac,III4Fuc-Lc4Cer [Golgi apparatus]

65. HMR_8323
   lacto-N-fucopentaosyl-III-ceramide [cytosol] <=> lacto-N-fucopentaosyl-III-ceramide [Golgi apparatus]

66. HMR_8328
   3,8-LD1 [cytosol] <=> 3,8-LD1 [Golgi apparatus]

67. HMR_8335
   III3Fuc-nLc6Cer [cytosol] <=> III3Fuc-nLc6Cer [Golgi apparatus]

68. HMR_8338
   VI3NeuAc-nLc6Cer [cytosol] <=> VI3NeuAc-nLc6Cer [Golgi apparatus]

69. HMR_8496
   acetate [cytosol] <=> acetate [Golgi apparatus]
   Genes: SLC16A12 or SLC16A9 or SLC16A13

70. HMR_8524
   choline [cytosol] <=> choline [Golgi apparatus]

71. HMR_8527
   PE-LD pool [cytosol] <=> PE-LD pool [Golgi apparatus]

72. HMR_8673
   CO2 [cytosol] <=> CO2 [Golgi apparatus]

73. HMR_8793
   PAP [Golgi apparatus] => PAP [cytosol]

74. HMR_8834
   Pi [Golgi apparatus] => Pi [cytosol]

75. HMR_8856
   UDP-galactose [cytosol] => UDP-galactose [Golgi apparatus]

76. HMR_8874
   IV3NeuAc,III3Fuc-nLc4Cer [cytosol] <=> IV3NeuAc,III3Fuc-nLc4Cer [Golgi apparatus]

77. HMR_8880
   GD1beta [cytosol] <=> GD1beta [Golgi apparatus]

78. HMR_8882
   GD1c [cytosol] <=> GD1c [Golgi apparatus]

79. HMR_8895
   GP1calpha [cytosol] <=> GP1calpha [Golgi apparatus]

80. HMR_8897
   GP1c [cytosol] <=> GP1c [Golgi apparatus]

81. HMR_8900
   GQ1balpha [cytosol] <=> GQ1balpha [Golgi apparatus]

82. HMR_8902
   GQ1b [cytosol] <=> GQ1b [Golgi apparatus]

83. HMR_8904
   GT1a [cytosol] <=> GT1a [Golgi apparatus]

84. HMR_8920
   mannose [Golgi apparatus] => mannose [cytosol]

85. HMR_9199
   zinc [cytosol] => zinc [Golgi apparatus]
   Genes: SLC30A6 or SLC30A7

86. HMR_9664
   1,2-diacylglycerol-LD-TAG pool [Golgi apparatus] => 1,2-diacylglycerol-LD-TAG pool [cytosol]

87. HMR 9665 (HMR_9665)
   AMP [Golgi apparatus] <=> AMP [cytosol]

88. HMR_9666
   phosphatidate-LD-PC pool [Golgi apparatus] => phosphatidate-LD-PC pool [cytosol]

89. HMR 9667 (HMR_9667)
   n5m2masn [Golgi apparatus] <=> n5m2masn [cytosol]

90. HMR_9668
   glcnac-alpha-1,4-core 2 [Golgi apparatus] <=> glcnac-alpha-1,4-core 2 [cytosol]

91. HMR 9669 (HMR_9669)
   core 5 [Golgi apparatus] <=> core 5 [cytosol]

92. HMR 9670 (HMR_9670)
   core 7 [Golgi apparatus] <=> core 7 [cytosol]

93. HMR 9671 (HMR_9671)
   core 8 [Golgi apparatus] <=> core 8 [cytosol]

94. HMR_4313
   D-glucitol [cytosol] <=> D-glucitol [Golgi apparatus]
   Genes: ARCN1 or COPE or COPA or COPB1 or COPG2 or COPG1 or COPB2

95. HMR 1916 (HMR_1916)
   cholesterol [cytosol] <=> cholesterol [Golgi apparatus]
   Genes: HDLBP or NPC1

96. HMR_8661
   ATP [cytosol] + cholesterol [Golgi apparatus] + H2O [cytosol] => ADP [cytosol] + cholesterol [cytosol] + Pi [cytosol]
   Genes: ABCA1

97. HMR_7331
   GMP [cytosol] <=> GMP [Golgi apparatus]

98. HMR_7733
   GDP-L-fucose [cytosol] + GMP [Golgi apparatus] <=> GDP-L-fucose [Golgi apparatus] + GMP [cytosol]
   Genes: SLC35C1